One subsystem of Path2Models BMID000000141221, a genome-scale metabolic model of Pectobacterium carotovorum subsp. carotovorum (strain PC1): 2 reactions and 1 gene.
The model assigns no subsystems; reactions are grouped by the KEGG pathway of their KEGG reaction, so a group may be only a fragment of its pathway. Arrows are two-way because the pipeline did not curate directions.

reaction | equation | compartment | EC | gene rule | PMID
Glycocholate amidohydrolase | glycocholate + H2O <-> glycine + cholate | intracellular | 3.5.1.24 | PC1_2991 | -
Taurocholate amidohydrolase | H2O + Taurocholate <-> taurine + cholate | intracellular | 3.5.1.24 | PC1_2991 | -

Subsystem: Primary bile acid biosynthesis